Glycerophospholipid metabolism in Halomonas campaniensis LS21 (part 2 of 2)
Subsystem of EMBL GEMs Halomonas campaniensis LS21, a genome-scale metabolic model of Halomonas campaniensis LS21. It holds 174 reactions and 21 genes.
The model file names no subsystems; reactions are grouped by the subsystem or pathway that their identifiers have in BiGG, VMH, KEGG or MetaCyc, so a group may be only a fragment of its pathway.

reaction | equation | compartment | EC | gene rule | PMID
Glycerol-3-phosphate dehydrogenase (NAD) | Glycerol 3-phosphate + Nicotinamide adenine dinucleotide <-> Dihydroxyacetone phosphate + H+ + Nicotinamide adenine dinucleotide - reduced | cytosol | 1.1.1.94 | WP_038484953.1 | -
Glycerol 3 phosphate dehydrogenase  menaquinone 7 | Glycerol 3-phosphate + Menaquinone 7 -> Dihydroxyacetone phosphate + Menaquinol 7 | cytosol | - | WP_038484953.1 | -
Glycerophosphodiester phosphodiesterase (Glycerophosphoethanolamine) | Sn-Glycero-3-phosphoethanolamine + H2O -> Ethanolamine + Glycerol 3-phosphate + H+ | cytosol | 3.1.4.46 | WP_038477201.1 or WP_038484969.1 | -
Glycerophosphodiester phosphodiesterase (Glycerophosphoserine) | Glycerophosphoserine + H2O -> Glycerol 3-phosphate + H+ + L-Serine | cytosol | 3.1.4.46 | WP_038477201.1 or WP_038484969.1 | -
Glycerophosphodiester phosphodiesterase (Glycerophosphoglycerol) | Glycerophosphoglycerol + H2O -> Glycerol + Glycerol 3-phosphate + H+ | cytosol | 3.1.4.46 | WP_038477201.1 or WP_038484969.1 | -
Glycerophosphodiester phosphodiesterase (Glycerophosphoinositol) | Sn-Glycero-3-phospho-1-inositol + H2O -> Glycerol 3-phosphate + H+ + Myo-Inositol | cytosol | 3.1.4.44 | WP_038477201.1 or WP_038484969.1 | -
Phosphatidylglycerol phosphate phosphatase (periplasm, n-C14:0) | H2O + Phosphatidylglycerophosphate (didodecanoyl, n-C12:0) -> Phosphatidylglycerol (didodecanoyl, n-C12:0) + Phosphate | periplasm | 3.1.3.27 | WP_038486072.1 | -
Cardiolipin synthase (periplasmic, n-C12:0) | 2 Phosphatidylglycerol (didodecanoyl, n-C12:0) <-> Cardiolipin (tetradodecanoyl, n-C12:0) + Glycerol | periplasm | - | WP_038477987.1 or WP_038478131.1 or WP_038484356.1 | -
Cardiolipin hydrolase (periplasm, n-C12:0) | Cardiolipin (tetradodecanoyl, n-C12:0) + H2O -> H+ + 1,2-didodecanoyl-sn-glycerol 3-phosphate + Phosphatidylglycerol (didodecanoyl, n-C12:0) | periplasm | - | - | -
Phospholipase A2 (phosphatidate, n-C12:0) (periplasm) | H2O + 1,2-didodecanoyl-sn-glycerol 3-phosphate -> 1-dodecanoyl-sn-glycerol 3-phosphate + Dodecanoate (n-C12:0) + H+ | periplasm | 3.1.1.4 | WP_038482765.1 | -
Lysophospholipase L1 (2-acylglycerophosphotidate, n-C12:0) (periplasm) | 1-dodecanoyl-sn-glycerol 3-phosphate + H2O -> Dodecanoate (n-C12:0) + Glycerol 3-phosphate + H+ | periplasm | 3.1.1.5 | WP_038476854.1 | -
Phospholipase A1 (phosphatidylglycerol, n-C12:0) (periplasm) | H2O + Phosphatidylglycerol (didodecanoyl, n-C12:0) -> 2-Acyl-sn-glycero-3-phosphoglycerol (n-C12:0) + Dodecanoate (n-C12:0) + H+ | periplasm | - | WP_038482765.1 | -
Phospholipase A2 (phosphatidylglycerol, n-C12:0) (periplasm) | H2O + Phosphatidylglycerol (didodecanoyl, n-C12:0) -> 1-Acyl-sn-glycero-3-phosphoglycerol (n-C12:0) + Dodecanoate (n-C12:0) + H+ | periplasm | - | WP_038482765.1 | -
Lysophospholipase L1 (2-acylglycerophosphoglycerol, n-C12:0) (periplasm) | 1-Acyl-sn-glycero-3-phosphoglycerol (n-C12:0) + H2O -> Dodecanoate (n-C12:0) + Glycerophosphoglycerol + H+ | periplasm | - | WP_038476854.1 | -
Cardiolipin synthase (periplasmic, n-C14:0) | 2 Phosphatidylglycerol (ditetradecanoyl, n-C14:0) <-> Cardiolipin (tetratetradecanoyl, n-C14:0) + Glycerol | periplasm | - | WP_038477987.1 or WP_038478131.1 | -
Cardiolipin hydrolase (periplasm, n-C14:0) | Cardiolipin (tetratetradecanoyl, n-C14:0) + H2O -> H+ + 1,2-ditetradecanoyl-sn-glycerol 3-phosphate + Phosphatidylglycerol (ditetradecanoyl, n-C14:0) | periplasm | - | - | -
Phospholipase A2 (phosphatidate, n-C14:0) (periplasm) | H2O + 1,2-ditetradecanoyl-sn-glycerol 3-phosphate -> 1-tetradecanoyl-sn-glycerol 3-phosphate + H+ + Tetradecanoate (n-C14:0) | periplasm | 3.1.1.4 | WP_038482765.1 | -
Lysophospholipase L1 (2-acylglycerophosphotidate, n-C14:0) (periplasm) | 1-tetradecanoyl-sn-glycerol 3-phosphate + H2O -> Glycerol 3-phosphate + H+ + Tetradecanoate (n-C14:0) | periplasm | 3.1.1.5 | WP_038476854.1 | -
Phospholipase A1 (phosphatidylglycerol, n-C14:0) (periplasm) | H2O + Phosphatidylglycerol (ditetradecanoyl, n-C14:0) -> 2-Acyl-sn-glycero-3-phosphoglycerol (n-C14:0) + H+ + Tetradecanoate (n-C14:0) | periplasm | - | WP_038482765.1 | -
Phospholipase A2 (phosphatidylglycerol, n-C14:0) (periplasm) | H2O + Phosphatidylglycerol (ditetradecanoyl, n-C14:0) -> 1-Acyl-sn-glycero-3-phosphoglycerol (n-C14:0) + H+ + Tetradecanoate (n-C14:0) | periplasm | - | WP_038482765.1 | -
Lysophospholipase L1 (2-acylglycerophosphoglycerol, n-C14:0) (periplasm) | 1-Acyl-sn-glycero-3-phosphoglycerol (n-C14:0) + H2O -> Glycerophosphoglycerol + H+ + Tetradecanoate (n-C14:0) | periplasm | - | WP_038476854.1 | -
Cardiolipin synthase (periplasmic, n-C14:1) | 2 Phosphatidylglycerol (ditetradec-7-enoyl, n-C14:1) <-> Cardiolipin (tetratetradec-7-enoyl, n-C14:1) + Glycerol | periplasm | - | WP_038477987.1 or WP_038478131.1 | -
Cardiolipin hydrolase (periplasm, n-C14:1) | Cardiolipin (tetratetradec-7-enoyl, n-C14:1) + H2O -> H+ + 1,2-ditetradec-7-enoyl-sn-glycerol 3-phosphate + Phosphatidylglycerol (ditetradec-7-enoyl, n-C14:1) | periplasm | - | - | -
Phospholipase A2 (phosphatidate, n-C14:1) (periplasm) | H2O + 1,2-ditetradec-7-enoyl-sn-glycerol 3-phosphate -> 1-tetradec-7-enoyl-sn-glycerol 3-phosphate + H+ + Tetradecenoate (n-C14:1) | periplasm | 3.1.1.4 | WP_038482765.1 | -
Lysophospholipase L1 (2-acylglycerophosphotidate, n-C14:1) (periplasm) | 1-tetradec-7-enoyl-sn-glycerol 3-phosphate + H2O -> Glycerol 3-phosphate + H+ + Tetradecenoate (n-C14:1) | periplasm | 3.1.1.5 | WP_038476854.1 | -
Phospholipase A1 (phosphatidylglycerol, n-C14:1) (periplasm) | H2O + Phosphatidylglycerol (ditetradec-7-enoyl, n-C14:1) -> 2-Acyl-sn-glycero-3-phosphoglycerol (n-C14:1) + H+ + Tetradecenoate (n-C14:1) | periplasm | - | WP_038482765.1 | -
Phospholipase A2 (phosphatidylglycerol, n-C14:1) (periplasm) | H2O + Phosphatidylglycerol (ditetradec-7-enoyl, n-C14:1) -> 1-Acyl-sn-glycero-3-phosphoglycerol (n-C14:1) + H+ + Tetradecenoate (n-C14:1) | periplasm | - | WP_038482765.1 | -
Lysophospholipase L1 (2-acylglycerophosphoglycerol, n-C14:1) (periplasm) | 1-Acyl-sn-glycero-3-phosphoglycerol (n-C14:1) + H2O -> Glycerophosphoglycerol + H+ + Tetradecenoate (n-C14:1) | periplasm | - | WP_038476854.1 | -
Cardiolipin synthase (periplasmic, n-C16:0) | 2 Phosphatidylglycerol (dihexadecanoyl, n-C16:0) <-> Cardiolipin (tetrahexadecanoyl, n-C16:0) + Glycerol | periplasm | - | WP_038477987.1 or WP_038478131.1 or WP_038484356.1 | -
Cardiolipin hydrolase (periplasm, n-C16:0) | Cardiolipin (tetrahexadecanoyl, n-C16:0) + H2O -> H+ + 1,2-dihexadecanoyl-sn-glycerol 3-phosphate + Phosphatidylglycerol (dihexadecanoyl, n-C16:0) | periplasm | - | - | -
Phospholipase A2 (phosphatidate, n-C16:0) (periplasm) | H2O + 1,2-dihexadecanoyl-sn-glycerol 3-phosphate -> 1-hexadecanoyl-sn-glycerol 3-phosphate + H+ + Hexadecanoate (n-C16:0) | periplasm | 3.1.1.4 | WP_038482765.1 | -
Lysophospholipase L1 (2-acylglycerophosphotidate, n-C16:0) (periplasm) | 1-hexadecanoyl-sn-glycerol 3-phosphate + H2O -> Glycerol 3-phosphate + H+ + Hexadecanoate (n-C16:0) | periplasm | 3.1.1.5 | WP_038476854.1 | -
Phospholipase A1 (phosphatidylglycerol, n-C16:0) (periplasm) | H2O + Phosphatidylglycerol (dihexadecanoyl, n-C16:0) -> 2-Acyl-sn-glycero-3-phosphoglycerol (n-C16:0) + H+ + Hexadecanoate (n-C16:0) | periplasm | - | WP_038482765.1 | -
Phospholipase A2 (phosphatidylglycerol, n-C16:0) (periplasm) | H2O + Phosphatidylglycerol (dihexadecanoyl, n-C16:0) -> 1-Acyl-sn-glycero-3-phosphoglycerol (n-C16:0) + H+ + Hexadecanoate (n-C16:0) | periplasm | - | WP_038482765.1 | -
Lysophospholipase L1 (2-acylglycerophosphoglycerol, n-C16:0) (periplasm) | 1-Acyl-sn-glycero-3-phosphoglycerol (n-C16:0) + H2O -> Glycerophosphoglycerol + H+ + Hexadecanoate (n-C16:0) | periplasm | - | WP_038476854.1 | -
Cardiolipin synthase (periplasmic, n-C16:1) | 2 Phosphatidylglycerol (dihexadec-9-enoyl, n-C16:1) <-> Cardiolipin (tetrahexadec-9-enoyl, n-C16:1) + Glycerol | periplasm | - | WP_038477987.1 or WP_038478131.1 or WP_038484356.1 | -
Cardiolipin hydrolase (periplasm, n-C16:1) | Cardiolipin (tetrahexadec-9-enoyl, n-C16:1) + H2O -> H+ + 1,2-dihexadec-9-enoyl-sn-glycerol 3-phosphate + Phosphatidylglycerol (dihexadec-9-enoyl, n-C16:1) | periplasm | - | - | -
Phospholipase A2 (phosphatidate, n-C16:1) (periplasm) | H2O + 1,2-dihexadec-9-enoyl-sn-glycerol 3-phosphate -> 1-hexadec-9-enoyl-sn-glycerol 3-phosphate + H+ + Hexadecenoate (n-C16:1) | periplasm | - | WP_038482765.1 | -
Lysophospholipase L1 (2-acylglycerophosphotidate, n-C16:1) (periplasm) | 1-hexadec-9-enoyl-sn-glycerol 3-phosphate + H2O -> Glycerol 3-phosphate + H+ + Hexadecenoate (n-C16:1) | periplasm | - | WP_038476854.1 | -
Phospholipase A1 (phosphatidylglycerol, n-C16:1) (periplasm) | H2O + Phosphatidylglycerol (dihexadec-9-enoyl, n-C16:1) -> 2-Acyl-sn-glycero-3-phosphoglycerol (n-C16:1) + H+ + Hexadecenoate (n-C16:1) | periplasm | - | WP_038482765.1 | -
Phospholipase A2 (phosphatidylglycerol, n-C16:1) (periplasm) | H2O + Phosphatidylglycerol (dihexadec-9-enoyl, n-C16:1) -> 1-Acyl-sn-glycero-3-phosphoglycerol (n-C16:1) + H+ + Hexadecenoate (n-C16:1) | periplasm | - | WP_038482765.1 | -
Lysophospholipase L1 (2-acylglycerophosphoglycerol, n-C16:1) (periplasm) | 1-Acyl-sn-glycero-3-phosphoglycerol (n-C16:1) + H2O -> Glycerophosphoglycerol + H+ + Hexadecenoate (n-C16:1) | periplasm | - | WP_038476854.1 | -
Cardiolipin synthase (periplasmic, n-C18:0) | 2 Phosphatidylglycerol (dioctadecanoyl, n-C18:0) <-> Cardiolipin (tetraoctadecanoyl, n-C18:0) + Glycerol | periplasm | - | WP_038477987.1 or WP_038478131.1 or WP_038484356.1 | -
Cardiolipin hydrolase (periplasm, n-C18:0) | Cardiolipin (tetraoctadecanoyl, n-C18:0) + H2O -> H+ + 1,2-dioctadecanoyl-sn-glycerol 3-phosphate + Phosphatidylglycerol (dioctadecanoyl, n-C18:0) | periplasm | - | - | -
Phospholipase A2 (phosphatidate, n-C18:0) (periplasm) | H2O + 1,2-dioctadecanoyl-sn-glycerol 3-phosphate -> 1-octadecanoyl-sn-glycerol 3-phosphate + H+ + Octadecanoate (n-C18:0) | periplasm | 3.1.1.4 | WP_038482765.1 | -
Lysophospholipase L1 (2-acylglycerophosphotidate, n-C18:0) (periplasm) | 1-octadecanoyl-sn-glycerol 3-phosphate + H2O -> Glycerol 3-phosphate + H+ + Octadecanoate (n-C18:0) | periplasm | 3.1.1.5 | WP_038476854.1 | -
Phospholipase A1 (phosphatidylglycerol, n-C18:0) (periplasm) | H2O + Phosphatidylglycerol (dioctadecanoyl, n-C18:0) -> 2-Acyl-sn-glycero-3-phosphoglycerol (n-C18:0) + H+ + Octadecanoate (n-C18:0) | periplasm | - | WP_038482765.1 | -
Phospholipase A2 (phosphatidylglycerol, n-C18:0) (periplasm) | H2O + Phosphatidylglycerol (dioctadecanoyl, n-C18:0) -> 1-Acyl-sn-glycero-3-phosphoglycerol (n-C18:0) + H+ + Octadecanoate (n-C18:0) | periplasm | - | WP_038482765.1 | -
Lysophospholipase L1 (2-acylglycerophosphoglycerol, n-C18:0) (periplasm) | 1-Acyl-sn-glycero-3-phosphoglycerol (n-C18:0) + H2O -> Glycerophosphoglycerol + H+ + Octadecanoate (n-C18:0) | periplasm | - | WP_038476854.1 | -
Cardiolipin synthase (periplasmic, n-C18:1) | 2 Phosphatidylglycerol (dioctadec-11-enoyl, n-C18:1) <-> Cardiolipin (tetraoctadec-11-enoyl, n-C18:1) + Glycerol | periplasm | - | WP_038477987.1 or WP_038478131.1 or WP_038484356.1 | -
Cardiolipin hydrolase (periplasm, n-C18:1) | Cardiolipin (tetraoctadec-11-enoyl, n-C18:1) + H2O -> H+ + 1,2-dioctadec-11-enoyl-sn-glycerol 3-phosphate + Phosphatidylglycerol (dioctadec-11-enoyl, n-C18:1) | periplasm | - | - | -
Phospholipase A2 (phosphatidate, n-C18:1) (periplasm) | H2O + 1,2-dioctadec-11-enoyl-sn-glycerol 3-phosphate -> 1-octadec-11-enoyl-sn-glycerol 3-phosphate + H+ + Octadecenoate (n-C18:1) | periplasm | - | WP_038482765.1 | -
Lysophospholipase L1 (2-acylglycerophosphotidate, n-C18:1) (periplasm) | 1-octadec-11-enoyl-sn-glycerol 3-phosphate + H2O -> Glycerol 3-phosphate + H+ + Octadecenoate (n-C18:1) | periplasm | - | WP_038476854.1 | -
Phospholipase A1 (phosphatidylglycerol, n-C18:1) (periplasm) | H2O + Phosphatidylglycerol (dioctadec-11-enoyl, n-C18:1) -> 2-Acyl-sn-glycero-3-phosphoglycerol (n-C18:1) + H+ + Octadecenoate (n-C18:1) | periplasm | - | WP_038482765.1 | -
Phospholipase A2 (phosphatidylglycerol, n-C18:1) (periplasm) | H2O + Phosphatidylglycerol (dioctadec-11-enoyl, n-C18:1) -> 1-Acyl-sn-glycero-3-phosphoglycerol (n-C18:1) + H+ + Octadecenoate (n-C18:1) | periplasm | - | WP_038482765.1 | -
Lysophospholipase L1 (2-acylglycerophosphoglycerol, n-C18:1) (periplasm) | 1-Acyl-sn-glycero-3-phosphoglycerol (n-C18:1) + H2O -> Glycerophosphoglycerol + H+ + Octadecenoate (n-C18:1) | periplasm | - | WP_038476854.1 | -
Phosphatidylglycerol phosphate phosphatase (periplasm, n-C14:0) | H2O + Phosphatidylglycerophosphate (ditetradecanoyl, n-C14:0) -> Phosphatidylglycerol (ditetradecanoyl, n-C14:0) + Phosphate | periplasm | - | WP_038486072.1 | -
Phosphatidylglycerol phosphate phosphatase (periplasm, n-C14:1) | H2O + Phosphatidylglycerophosphate (ditetradec-7-enoyl, n-C14:1) -> Phosphatidylglycerol (ditetradec-7-enoyl, n-C14:1) + Phosphate | periplasm | - | WP_038486072.1 | -
Phosphatidylglycerol phosphate phosphatase (periplasm, n-C16:0) | H2O + Phosphatidylglycerophosphate (dihexadecanoyl, n-C16:0) -> Phosphatidylglycerol (dihexadecanoyl, n-C16:0) + Phosphate | periplasm | 3.1.3.27 | WP_038486072.1 | -
Phosphatidylglycerol phosphate phosphatase (periplasm, n-C16:1) | H2O + Phosphatidylglycerophosphate (dihexadec-9-enoyl, n-C16:1) -> Phosphatidylglycerol (dihexadec-9-enoyl, n-C16:1) + Phosphate | periplasm | 3.1.3.27 | WP_038486072.1 | -
Phosphatidylglycerol phosphate phosphatase (periplasm, n-C18:0) | H2O + Phosphatidylglycerophosphate (dioctadecanoyl, n-C18:0) -> Phosphatidylglycerol (dioctadecanoyl, n-C18:0) + Phosphate | periplasm | 3.1.3.27 | WP_038486072.1 | -
Phosphatidylglycerol phosphate phosphatase (periplasm, n-C18:1) | H2O + Phosphatidylglycerophosphate (dioctadec-11-enoyl, n-C18:1) -> Phosphatidylglycerol (dioctadec-11-enoyl, n-C18:1) + Phosphate | periplasm | 3.1.3.27 | WP_038486072.1 | -
Phospholipase A1 (phosphatidylethanolamine, n-C12:0) (periplasm) | H2O + Phosphatidylethanolamine (didodecanoyl, n-C12:0) -> 2-Acyl-sn-glycero-3-phosphoethanolamine (n-C12:0) + Dodecanoate (n-C12:0) + H+ | periplasm | - | WP_038482765.1 | -
Phospholipase A1 (phosphatidylethanolamine, n-C14:0) (periplasm) | H2O + Phosphatidylethanolamine (ditetradecanoyl, n-C14:0) -> 2-Acyl-sn-glycero-3-phosphoethanolamine (n-C14:0) + H+ + Tetradecanoate (n-C14:0) | periplasm | - | WP_038482765.1 | -
Phospholipase A1 (phosphatidylethanolamine, n-C14:1) (periplasm) | H2O + Phosphatidylethanolamine (ditetradec-7-enoyl, n-C14:1) -> 2-Acyl-sn-glycero-3-phosphoethanolamine (n-C14:1) + H+ + Tetradecenoate (n-C14:1) | periplasm | - | WP_038482765.1 | -
Phospholipase A1 (phosphatidylethanolamine, n-C16:0) (periplasm) | H2O + Phosphatidylethanolamine (dihexadecanoyl, n-C16:0) -> 2-Acyl-sn-glycero-3-phosphoethanolamine (n-C16:0) + H+ + Hexadecanoate (n-C16:0) | periplasm | 3.1.1.32 | WP_038482765.1 | -
Phospholipase A1 (phosphatidylethanolamine, n-C16:1) (periplasm) | H2O + Phosphatidylethanolamine (dihexadec-9enoyl, n-C16:1) -> 2-Acyl-sn-glycero-3-phosphoethanolamine (n-C16:1) + H+ + Hexadecenoate (n-C16:1) | periplasm | - | WP_038482765.1 | -
Phospholipase A1 (phosphatidylethanolamine, n-C18:0) (periplasm) | H2O + Phosphatidylethanolamine (dioctadecanoyl, n-C18:0) -> 2-Acyl-sn-glycero-3-phosphoethanolamine (n-C18:0) + H+ + Octadecanoate (n-C18:0) | periplasm | 3.1.1.32 | WP_038482765.1 | -
Phospholipase A1 (phosphatidylethanolamine, n-C18:1) (periplasm) | H2O + Phosphatidylethanolamine (dioctadec-11-enoyl, n-C18:1) -> 2-Acyl-sn-glycero-3-phosphoethanolamine (n-C18:1) + H+ + Octadecenoate (n-C18:1) | periplasm | - | WP_038482765.1 | -
Phospholipase A2 (phosphatidylethanolamine, n-C12:0) (periplasm) | H2O + Phosphatidylethanolamine (didodecanoyl, n-C12:0) -> 1-Acyl-sn-glycero-3-phosphoethanolamine (n-C12:0) + Dodecanoate (n-C12:0) + H+ | periplasm | - | WP_038482765.1 | -
Lysophospholipase L1 (2-acylglycerophosphoethanolamine, n-C12:0) (periplasm) | 1-Acyl-sn-glycero-3-phosphoethanolamine (n-C12:0) + H2O -> Dodecanoate (n-C12:0) + Sn-Glycero-3-phosphoethanolamine + H+ | periplasm | - | WP_038476854.1 | -
Phospholipase A2 (phosphatidylethanolamine, n-C14:0) (periplasm) | H2O + Phosphatidylethanolamine (ditetradecanoyl, n-C14:0) -> 1-Acyl-sn-glycero-3-phosphoethanolamine (n-C14:0) + H+ + Tetradecanoate (n-C14:0) | periplasm | - | WP_038482765.1 | -
Lysophospholipase L1 (2-acylglycerophosphoethanolamine, n-C14:0) (periplasm) | 1-Acyl-sn-glycero-3-phosphoethanolamine (n-C14:0) + H2O -> Sn-Glycero-3-phosphoethanolamine + H+ + Tetradecanoate (n-C14:0) | periplasm | - | WP_038476854.1 | -
Phospholipase A2 (phosphatidylethanolamine, n-C14:1) (periplasm) | H2O + Phosphatidylethanolamine (ditetradec-7-enoyl, n-C14:1) -> 1-Acyl-sn-glycero-3-phosphoethanolamine (n-C14:1) + H+ + Tetradecenoate (n-C14:1) | periplasm | - | WP_038482765.1 | -
Lysophospholipase L1 (2-acylglycerophosphoethanolamine, n-C14:1) (periplasm) | 1-Acyl-sn-glycero-3-phosphoethanolamine (n-C14:1) + H2O -> Sn-Glycero-3-phosphoethanolamine + H+ + Tetradecenoate (n-C14:1) | periplasm | - | WP_038476854.1 | -
Phospholipase A2 (phosphatidylethanolamine, n-C16:0) (periplasm) | H2O + Phosphatidylethanolamine (dihexadecanoyl, n-C16:0) -> 1-Acyl-sn-glycero-3-phosphoethanolamine (n-C16:0) + H+ + Hexadecanoate (n-C16:0) | periplasm | - | WP_038482765.1 | -
Lysophospholipase L1 (2-acylglycerophosphoethanolamine, n-C16:0) (periplasm) | 1-Acyl-sn-glycero-3-phosphoethanolamine (n-C16:0) + H2O -> Sn-Glycero-3-phosphoethanolamine + H+ + Hexadecanoate (n-C16:0) | periplasm | - | WP_038476854.1 | -
Phospholipase A2 (phosphatidylethanolamine, n-C16:1) (periplasm) | H2O + Phosphatidylethanolamine (dihexadec-9enoyl, n-C16:1) -> 1-Acyl-sn-glycero-3-phosphoethanolamine (n-C16:1) + H+ + Hexadecenoate (n-C16:1) | periplasm | - | WP_038482765.1 | -
Lysophospholipase L1 (2-acylglycerophosphoethanolamine, n-C16:1) (periplasm) | 1-Acyl-sn-glycero-3-phosphoethanolamine (n-C16:1) + H2O -> Sn-Glycero-3-phosphoethanolamine + H+ + Hexadecenoate (n-C16:1) | periplasm | - | WP_038476854.1 | -
Phospholipase A2 (phosphatidylethanolamine, n-C18:0) (periplasm) | H2O + Phosphatidylethanolamine (dioctadecanoyl, n-C18:0) -> 1-Acyl-sn-glycero-3-phosphoethanolamine (n-C18:0) + H+ + Octadecanoate (n-C18:0) | periplasm | - | WP_038482765.1 | -
Lysophospholipase L1 (2-acylglycerophosphoethanolamine, n-C18:0) (periplasm) | 1-Acyl-sn-glycero-3-phosphoethanolamine (n-C18:0) + H2O -> Sn-Glycero-3-phosphoethanolamine + H+ + Octadecanoate (n-C18:0) | periplasm | - | WP_038476854.1 | -
Phospholipase A2 (phosphatidylethanolamine, n-C18:1) (periplasm) | H2O + Phosphatidylethanolamine (dioctadec-11-enoyl, n-C18:1) -> 1-Acyl-sn-glycero-3-phosphoethanolamine (n-C18:1) + H+ + Octadecenoate (n-C18:1) | periplasm | - | WP_038482765.1 | -
Lysophospholipase L1 (2-acylglycerophosphoethanolamine, n-C18:1) (periplasm) | 1-Acyl-sn-glycero-3-phosphoethanolamine (n-C18:1) + H2O -> Sn-Glycero-3-phosphoethanolamine + H+ + Octadecenoate (n-C18:1) | periplasm | - | WP_038476854.1 | -